# Biosynthesis of secondary metabolites - Aeromonas hydrophila subsp. hydrophila AL09-71 (part 1 of 3)
KEGG pathway ahr01110
Organism: Aeromonas hydrophila subsp. hydrophila AL09-71 (Prokaryotes > Bacteria > other Gammaproteobacteria > Aeromonas)
Projected from a reference pathway through KEGG orthologs, so not all of it need apply to this organism.
Class: Pathway map

## Heme biosynthesis, plants and bacteria, glutamate => heme (module M00121, complete in this genome)
1) L-Glutamate <=> L-Glutamyl-tRNA(Glu). tRNA(Glu) + L-Glutamate + ATP <=> L-Glutamyl-tRNA(Glu) + Diphosphate + AMP (R05578, EC 6.1.1.17). Catalysed by glutamyl-tRNA synthetase: V428_19045.
2) L-Glutamyl-tRNA(Glu) <=> (S)-4-Amino-5-oxopentanoate. L-Glutamyl-tRNA(Glu) + NADPH + H+ <=> (S)-4-Amino-5-oxopentanoate + tRNA(Glu) + NADP+ (R04109, EC 1.2.1.70). Catalysed by glutamyl-tRNA reductase: hemA (V428_17555).
3) (S)-4-Amino-5-oxopentanoate <=> 5-Aminolevulinate. 5-Aminolevulinate <=> (S)-4-Amino-5-oxopentanoate (R02272, EC 5.4.3.8). Catalysed by glutamate-1-semialdehyde 2,1-aminomutase: V428_09680, V428_19380.
4) 5-Aminolevulinate <=> Porphobilinogen. 2 5-Aminolevulinate <=> Porphobilinogen + 2 H2O (R00036, EC 4.2.1.24). Catalysed by porphobilinogen synthase: V428_00535.
5) Porphobilinogen <=> Hydroxymethylbilane. 4 Porphobilinogen + H2O <=> Hydroxymethylbilane + 4 Ammonia (R00084, EC 2.5.1.61). Catalysed by hydroxymethylbilane synthase: V428_02560.
6) Hydroxymethylbilane <=> Uroporphyrinogen III. Hydroxymethylbilane <=> Uroporphyrinogen III + H2O (R03165, EC 4.2.1.75). Catalysed by uroporphyrinogen-III synthase: V428_02555.
7) Uroporphyrinogen III <=> Coproporphyrinogen III. Uroporphyrinogen III <=> Coproporphyrinogen III + 4 CO2 (R03197, EC 4.1.1.37). Catalysed by uroporphyrinogen decarboxylase: hemE (V428_04155).
8) Coproporphyrinogen III <=> Protoporphyrinogen IX. Coproporphyrinogen III + Oxygen <=> Protoporphyrinogen IX + 2 CO2 + 2 H2O (R03220, EC 1.3.3.3). Catalysed by coproporphyrinogen III oxidase: V428_01410. Alternatively: Coproporphyrinogen III + 2 S-Adenosyl-L-methionine <=> Protoporphyrinogen IX + 2 CO2 + 2 L-Methionine + 2 5'-Deoxyadenosine (R06895, EC 1.3.98.3). Catalysed by oxygen-independent coproporphyrinogen III oxidase: V428_01450.
9) Protoporphyrinogen IX <=> Protoporphyrin. Protoporphyrinogen IX + 3 Quinone <=> Protoporphyrin + 3 Hydroquinone (R09489, EC 1.3.5.3). Catalysed by menaquinone-dependent protoporphyrinogen oxidase: V428_00820.
10) Protoporphyrin <=> Heme. Protoporphyrin + Fe2+ <=> Heme + 2 H+ (R00310, EC 4.98.1.1). Catalysed by protoporphyrin/coproporphyrin ferrochelatase: V428_13660.

## Valine/isoleucine biosynthesis, pyruvate => valine / 2-oxobutanoate => isoleucine (module M00019, complete in this genome)
1) Pyruvate <=> (S)-2-Acetolactate. (S)-2-Acetolactate + CO2 <=> 2 Pyruvate (R00226, EC 2.2.1.6). Catalysed by acetolactate synthase I/II/III large subunit: V428_04715, V428_06225, V428_22895; acetolactate synthase I/III small subunit: ilvH (V428_04720); acetolactate synthase II small subunit: V428_22890.
2) (S)-2-Acetolactate <=> 3-Hydroxy-3-methyl-2-oxobutanoic acid (R05071, EC 1.1.1.86). Catalysed by ketol-acid reductoisomerase: V428_00865.
3) 3-Hydroxy-3-methyl-2-oxobutanoic acid <=> (R)-2,3-Dihydroxy-3-methylbutanoate. (R)-2,3-Dihydroxy-3-methylbutanoate + NADP+ <=> 3-Hydroxy-3-methyl-2-oxobutanoic acid + NADPH + H+ (R04440, EC 1.1.1.86). Catalysed by ketol-acid reductoisomerase: V428_00865.
* Alternative to steps 2-3: (S)-2-Acetolactate => (R)-2,3-Dihydroxy-3-methylbutanoate. (R)-2,3-Dihydroxy-3-methylbutanoate + NADP+ <=> (S)-2-Acetolactate + NADPH + H+ (R04439, EC 1.1.1.86). Catalysed by ketol-acid reductoisomerase: V428_00865.
4) (R)-2,3-Dihydroxy-3-methylbutanoate <=> 3-Methyl-2-oxobutanoic acid. (R)-2,3-Dihydroxy-3-methylbutanoate <=> 3-Methyl-2-oxobutanoic acid + H2O (R04441, EC 4.2.1.9). Catalysed by dihydroxy-acid dehydratase: V428_22880.
5) 3-Methyl-2-oxobutanoic acid <=> L-Valine. L-Valine + 2-Oxoglutarate <=> 3-Methyl-2-oxobutanoic acid + L-Glutamate (R01214, EC 2.6.1.42). Catalysed by branched-chain amino acid aminotransferase: V428_22885.
6) New starting compound: 2-Oxobutanoate <=> (S)-2-Aceto-2-hydroxybutanoate. Pyruvate + 2-Oxobutanoate <=> (S)-2-Aceto-2-hydroxybutanoate + CO2 (R08648, EC 2.2.1.6). Catalysed by acetolactate synthase I/II/III large subunit: V428_04715, V428_06225, V428_22895; acetolactate synthase I/III small subunit: ilvH; acetolactate synthase II small subunit: V428_22890.
7) (S)-2-Aceto-2-hydroxybutanoate <=> (R)-3-Hydroxy-3-methyl-2-oxopentanoate (R05069, EC 1.1.1.86). Catalysed by ketol-acid reductoisomerase: V428_00865.
8) (R)-3-Hydroxy-3-methyl-2-oxopentanoate <=> (R)-2,3-Dihydroxy-3-methylpentanoate. (R)-2,3-Dihydroxy-3-methylpentanoate + NADP+ <=> (R)-3-Hydroxy-3-methyl-2-oxopentanoate + NADPH + H+ (R05068, EC 1.1.1.86). Catalysed by ketol-acid reductoisomerase: V428_00865.
9) (R)-2,3-Dihydroxy-3-methylpentanoate <=> (S)-3-Methyl-2-oxopentanoic acid. (R)-2,3-Dihydroxy-3-methylpentanoate <=> (S)-3-Methyl-2-oxopentanoic acid + H2O (R05070, EC 4.2.1.9). Catalysed by dihydroxy-acid dehydratase: V428_22880.
10) (S)-3-Methyl-2-oxopentanoic acid <=> L-Isoleucine. L-Isoleucine + 2-Oxoglutarate <=> (S)-3-Methyl-2-oxopentanoic acid + L-Glutamate (R02199, EC 2.6.1.42). Catalysed by branched-chain amino acid aminotransferase: V428_22885.

## Histidine biosynthesis, PRPP => histidine (module M00026, complete in this genome)
1) 5-Phospho-alpha-D-ribose 1-diphosphate <=> 1-(5-Phospho-D-ribosyl)-ATP. 1-(5-Phospho-D-ribosyl)-ATP + Diphosphate <=> ATP + 5-Phospho-alpha-D-ribose 1-diphosphate (R01071, EC 2.4.2.17). Catalysed by ATP phosphoribosyltransferase: hisG (V428_12420).
2) 1-(5-Phospho-D-ribosyl)-ATP <=> Phosphoribosyl-AMP. 1-(5-Phospho-D-ribosyl)-ATP + H2O <=> Phosphoribosyl-AMP + Diphosphate (R04035, EC 3.6.1.31). Catalysed by phosphoribosyl-AMP cyclohydrolase / phosphoribosyl-ATP pyrophosphohydrolase: V428_12470.
3) Phosphoribosyl-AMP <=> 5-(5-Phospho-D-ribosylaminoformimino)-1-(5-phosphoribosyl)-imidazole-4-carboxamide. Phosphoribosyl-AMP + H2O <=> 5-(5-Phospho-D-ribosylaminoformimino)-1-(5-phosphoribosyl)-imidazole-4-carboxamide (R04037, EC 3.5.4.19). Catalysed by phosphoribosyl-AMP cyclohydrolase / phosphoribosyl-ATP pyrophosphohydrolase: V428_12470.
4) 5-(5-Phospho-D-ribosylaminoformimino)-1-(5-phosphoribosyl)-imidazole-4-carboxamide <=> N-(5'-Phospho-D-1'-ribulosylformimino)-5-amino-1-(5''-phospho-D-ribosyl)-4-imidazolecarboxamide (R04640, EC 5.3.1.16). Catalysed by phosphoribosylformimino-5-aminoimidazole carboxamide ribotide isomerase: V428_12445.
5) N-(5'-Phospho-D-1'-ribulosylformimino)-5-amino-1-(5''-phospho-D-ribosyl)-4-imidazolecarboxamide <=> D-erythro-1-(Imidazol-4-yl)glycerol 3-phosphate. N-(5'-Phospho-D-1'-ribulosylformimino)-5-amino-1-(5''-phospho-D-ribosyl)-4-imidazolecarboxamide + L-Glutamine <=> D-erythro-1-(Imidazol-4-yl)glycerol 3-phosphate + 1-(5'-Phosphoribosyl)-5-amino-4-imidazolecarboxamide + L-Glutamate (R04558, EC 4.3.2.10). Catalysed by imidazole glycerol-phosphate synthase subunit HisF: V428_12465; imidazole glycerol-phosphate synthase subunit HisH: V428_12440.
6) D-erythro-1-(Imidazol-4-yl)glycerol 3-phosphate <=> 3-(Imidazol-4-yl)-2-oxopropyl phosphate. D-erythro-1-(Imidazol-4-yl)glycerol 3-phosphate <=> 3-(Imidazol-4-yl)-2-oxopropyl phosphate + H2O (R03457, EC 4.2.1.19). Catalysed by imidazoleglycerol-phosphate dehydratase / histidinol-phosphatase: V428_12435.
7) 3-(Imidazol-4-yl)-2-oxopropyl phosphate <=> L-Histidinol phosphate. L-Histidinol phosphate + 2-Oxoglutarate <=> 3-(Imidazol-4-yl)-2-oxopropyl phosphate + L-Glutamate (R03243, EC 2.6.1.9). Catalysed by histidinol-phosphate aminotransferase: V428_12430.
8) L-Histidinol phosphate <=> L-Histidinol. L-Histidinol phosphate + H2O <=> L-Histidinol + Orthophosphate (R03013, EC 3.1.3.15). Catalysed by imidazoleglycerol-phosphate dehydratase / histidinol-phosphatase: V428_12435; histidinol-phosphatase: V428_21985.
9) L-Histidinol <=> L-Histidinal. L-Histidinol + NAD+ <=> L-Histidinal + NADH + H+ (R03012, EC 1.1.1.23). Catalysed by histidinol dehydrogenase: hisD (V428_12425).
10) L-Histidinal <=> L-Histidine. L-Histidinal + H2O + NAD+ <=> L-Histidine + NADH + H+ (R01163, EC 1.1.1.23). Catalysed by histidinol dehydrogenase: hisD.

## Riboflavin biosynthesis, plants and bacteria, GTP => riboflavin/FMN/FAD (module M00125, complete in this genome)
1) GTP <=> 2,5-Diamino-6-(5-phospho-D-ribosylamino)pyrimidin-4(3H)-one. GTP + 4 H2O <=> Formate + 2,5-Diamino-6-(5-phospho-D-ribosylamino)pyrimidin-4(3H)-one + 2 Orthophosphate (R00425, EC 3.5.4.25). Catalysed by GTP cyclohydrolase II: V428_10195; 3,4-dihydroxy 2-butanone 4-phosphate synthase / GTP cyclohydrolase II: V428_18460.
2) 2,5-Diamino-6-(5-phospho-D-ribosylamino)pyrimidin-4(3H)-one <=> 5-Amino-6-(5'-phosphoribosylamino)uracil. 2,5-Diamino-6-(5-phospho-D-ribosylamino)pyrimidin-4(3H)-one + H2O <=> 5-Amino-6-(5'-phosphoribosylamino)uracil + Ammonia (R03459, EC 3.5.4.26). Catalysed by diaminohydroxyphosphoribosylaminopyrimidine deaminase / 5-amino-6-(5-phosphoribosylamino)uracil reductase: ribD (V428_18470).
3) 5-Amino-6-(5'-phosphoribosylamino)uracil <=> 5-Amino-6-(5'-phospho-D-ribitylamino)uracil. 5-Amino-6-(5'-phospho-D-ribitylamino)uracil + NADP+ <=> 5-Amino-6-(5'-phosphoribosylamino)uracil + NADPH + H+ (R03458, EC 1.1.1.193). Catalysed by diaminohydroxyphosphoribosylaminopyrimidine deaminase / 5-amino-6-(5-phosphoribosylamino)uracil reductase: ribD.
4) 5-Amino-6-(5'-phospho-D-ribitylamino)uracil <=> 5-Amino-6-(1-D-ribitylamino)uracil. 5-Amino-6-(5'-phospho-D-ribitylamino)uracil + H2O <=> 5-Amino-6-(1-D-ribitylamino)uracil + Orthophosphate (R07280, EC 3.1.3.104). Catalysed by FMN hydrolase / 5-amino-6-(5-phospho-D-ribitylamino)uracil phosphatase: V428_02600.
5) New starting compound: D-Ribulose 5-phosphate <=> L-3,4-Dihydroxybutan-2-one 4-phosphate. D-Ribulose 5-phosphate <=> L-3,4-Dihydroxybutan-2-one 4-phosphate + Formate (R07281, EC 4.1.99.12). Catalysed by 3,4-dihydroxy 2-butanone 4-phosphate synthase: V428_07110; 3,4-dihydroxy 2-butanone 4-phosphate synthase / GTP cyclohydrolase II: V428_18460.
6) 5-Amino-6-(1-D-ribitylamino)uracil + L-3,4-Dihydroxybutan-2-one 4-phosphate <=> 6,7-Dimethyl-8-(D-ribityl)lumazine. 5-Amino-6-(1-D-ribitylamino)uracil + L-3,4-Dihydroxybutan-2-one 4-phosphate <=> 6,7-Dimethyl-8-(D-ribityl)lumazine + 2 H2O + Orthophosphate (R04457, EC 2.5.1.78). Catalysed by 6,7-dimethyl-8-ribityllumazine synthase: ribH (V428_18450).
7) 6,7-Dimethyl-8-(D-ribityl)lumazine <=> Riboflavin. 2 6,7-Dimethyl-8-(D-ribityl)lumazine <=> Riboflavin + 5-Amino-6-(1-D-ribitylamino)uracil (R00066, EC 2.5.1.9). Catalysed by riboflavin synthase: V428_12840, V428_18465.
8) Riboflavin <=> FMN. ATP + Riboflavin <=> ADP + FMN (R00549, EC 2.7.1.26). Catalysed by riboflavin kinase / FMN adenylyltransferase: V428_03650.
9) FMN <=> FAD. ATP + FMN <=> Diphosphate + FAD (R00161, EC 2.7.7.2). Catalysed by riboflavin kinase / FMN adenylyltransferase: V428_03650.

## Menaquinone biosynthesis, chorismate (+ polyprenyl-PP) => menaquinol (module M00116, complete in this genome)
1) Chorismate <=> Isochorismate (R01717, EC 5.4.4.2). Catalysed by isochorismate synthase: V428_13615; menaquinone-specific isochorismate synthase: V428_02870.
2) Isochorismate <=> 2-Succinyl-5-enolpyruvyl-6-hydroxy-3-cyclohexene-1-carboxylate. Isochorismate + 2-Oxoglutarate <=> 2-Succinyl-5-enolpyruvyl-6-hydroxy-3-cyclohexene-1-carboxylate + CO2 (R08165, EC 2.2.1.9). Catalysed by 2-succinyl-5-enolpyruvyl-6-hydroxy-3-cyclohexene-1-carboxylate synthase: V428_02865.
3) 2-Succinyl-5-enolpyruvyl-6-hydroxy-3-cyclohexene-1-carboxylate <=> (1R,6R)-6-Hydroxy-2-succinylcyclohexa-2,4-diene-1-carboxylate. 2-Succinyl-5-enolpyruvyl-6-hydroxy-3-cyclohexene-1-carboxylate <=> (1R,6R)-6-Hydroxy-2-succinylcyclohexa-2,4-diene-1-carboxylate + Pyruvate (R08166, EC 4.2.99.20). Catalysed by 2-succinyl-6-hydroxy-2,4-cyclohexadiene-1-carboxylate synthase: V428_02860.
4) (1R,6R)-6-Hydroxy-2-succinylcyclohexa-2,4-diene-1-carboxylate <=> 2-Succinylbenzoate. 2-Succinylbenzoate + H2O <=> (1R,6R)-6-Hydroxy-2-succinylcyclohexa-2,4-diene-1-carboxylate (R04031, EC 4.2.1.113). Catalysed by o-succinylbenzoate synthase: V428_02850.
5) 2-Succinylbenzoate <=> 2-Succinylbenzoyl-CoA. ATP + 2-Succinylbenzoate + CoA <=> AMP + Diphosphate + 2-Succinylbenzoyl-CoA (R04030, EC 6.2.1.26). Catalysed by o-succinylbenzoate---CoA ligase: V428_02845.
6) 2-Succinylbenzoyl-CoA <=> 1,4-Dihydroxy-2-naphthoyl-CoA. 2-Succinylbenzoyl-CoA <=> 1,4-Dihydroxy-2-naphthoyl-CoA + H2O (R07263, EC 4.1.3.36). Catalysed by naphthoate synthase: V428_02855.
7) 1,4-Dihydroxy-2-naphthoyl-CoA <=> 1,4-Dihydroxy-2-naphthoate. 1,4-Dihydroxy-2-naphthoyl-CoA + H2O <=> 1,4-Dihydroxy-2-naphthoate + CoA (R07262, EC 3.1.2.28). Catalysed by 1,4-dihydroxy-2-naphthoyl-CoA hydrolase: V428_14530.
8) 1,4-Dihydroxy-2-naphthoate + all-trans-Polyprenyl diphosphate <=> Demethylmenaquinol. all-trans-Polyprenyl diphosphate + 1,4-Dihydroxy-2-naphthoate <=> Demethylmenaquinol + Diphosphate + CO2 (R10757, EC 2.5.1.74). Catalysed by 1,4-dihydroxy-2-naphthoate polyprenyltransferase: V428_02875.
9) Demethylmenaquinol <=> Menaquinol. Demethylmenaquinol + S-Adenosyl-L-methionine <=> Menaquinol + S-Adenosyl-L-homocysteine (R09736, EC 2.1.1.163). Catalysed by demethylmenaquinone methyltransferase / 2-methoxy-6-polyprenyl-1,4-benzoquinol methylase: ubiE (V428_00500).

## Ubiquinone biosynthesis, prokaryotes, chorismate (+ polyprenyl-PP) => ubiquinol (module M00117, complete in this genome)
1) Chorismate <=> 4-Hydroxybenzoate. 4-Hydroxybenzoate + Pyruvate <=> Chorismate (R01302, EC 4.1.3.40). Catalysed by chorismate lyase: V428_01000.
2) 4-Hydroxybenzoate + all-trans-Polyprenyl diphosphate <=> 4-Hydroxy-3-polyprenylbenzoate. all-trans-Polyprenyl diphosphate + 4-Hydroxybenzoate <=> 4-Hydroxy-3-polyprenylbenzoate + Diphosphate (R05000, EC 2.5.1.39). Catalysed by 4-hydroxybenzoate polyprenyltransferase: ubiA (V428_01005).
3) 4-Hydroxy-3-polyprenylbenzoate <=> 2-Polyprenylphenol. 2-Polyprenylphenol + CO2 <=> 4-Hydroxy-3-polyprenylbenzoate (R04985, EC 4.1.1.98). Catalysed by 4-hydroxy-3-polyprenylbenzoate decarboxylase: V428_00590; flavin prenyltransferase: V428_19525.
4) 2-Polyprenylphenol <=> 2-Polyprenyl-6-hydroxyphenol. 2-Polyprenylphenol + NADPH + H+ + Oxygen <=> 2-Polyprenyl-6-hydroxyphenol + NADP+ + H2O (R08768, EC 1.14.13.240). Catalysed by 2-polyprenylphenol 6-hydroxylase: V428_09770.
5) 2-Polyprenyl-6-hydroxyphenol <=> 2-Polyprenyl-6-methoxyphenol. 2-Polyprenyl-6-hydroxyphenol + S-Adenosyl-L-methionine <=> 2-Polyprenyl-6-methoxyphenol + S-Adenosyl-L-homocysteine (R08769, EC 2.1.1.222). Catalysed by 2-polyprenyl-6-hydroxyphenyl methylase / 3-demethylubiquinone-9 3-methyltransferase: V428_11625.
6) 2-Polyprenyl-6-methoxyphenol <=> 2-Methoxy-6-all-trans-polyprenyl-1,4-benzoquinol. 2-Polyprenyl-6-methoxyphenol + Oxygen <=> 2-Methoxy-6-all-trans-polyprenyl-1,4-benzoquinol + H2O (R12658, EC 1.14.13.-). Catalysed by 2-octaprenyl-6-methoxyphenol hydroxylase: V428_09765.
7) 2-Methoxy-6-all-trans-polyprenyl-1,4-benzoquinol <=> 5-Methoxy-2-methyl-3-(all-trans-polyprenyl)benzene-1,4-diol. S-Adenosyl-L-methionine + 2-Methoxy-6-all-trans-polyprenyl-1,4-benzoquinol <=> S-Adenosyl-L-homocysteine + 5-Methoxy-2-methyl-3-(all-trans-polyprenyl)benzene-1,4-diol (R09737, EC 2.1.1.201). Catalysed by demethylmenaquinone methyltransferase / 2-methoxy-6-polyprenyl-1,4-benzoquinol methylase: ubiE.
8) 5-Methoxy-2-methyl-3-(all-trans-polyprenyl)benzene-1,4-diol <=> 3-Demethylubiquinol. 5-Methoxy-2-methyl-3-(all-trans-polyprenyl)benzene-1,4-diol + Reduced acceptor + Oxygen <=> 3-Demethylubiquinol + Acceptor + H2O (R12067, EC 1.14.99.60). Catalysed by 3-demethoxyubiquinol 3-hydroxylase: ubiF (V428_18005).
9) 3-Demethylubiquinol <=> Ubiquinol. S-Adenosyl-L-methionine + 3-Demethylubiquinol <=> S-Adenosyl-L-homocysteine + Ubiquinol (R12657, EC 2.1.1.64). Catalysed by 2-polyprenyl-6-hydroxyphenyl methylase / 3-demethylubiquinone-9 3-methyltransferase: V428_11625.

## Siroheme biosynthesis, glutamyl-tRNA => siroheme (module M00846, complete in this genome)
1) L-Glutamyl-tRNA(Glu) <=> (S)-4-Amino-5-oxopentanoate. Reaction R04109 (hemA), as in step 2 of module M00121.
2) (S)-4-Amino-5-oxopentanoate <=> 5-Aminolevulinate. Reaction R02272 (V428_09680, V428_19380), as in step 3 of module M00121.
3) 5-Aminolevulinate <=> Porphobilinogen. Reaction R00036 (V428_00535), as in step 4 of module M00121.
4) Porphobilinogen <=> Hydroxymethylbilane. Reaction R00084 (V428_02560), as in step 5 of module M00121.
5) Hydroxymethylbilane <=> Uroporphyrinogen III. Reaction R03165 (V428_02555), as in step 6 of module M00121.
6) Uroporphyrinogen III <=> Precorrin 2. 2 S-Adenosyl-L-methionine + Uroporphyrinogen III <=> 2 S-Adenosyl-L-homocysteine + Precorrin 2 (R03194, EC 2.1.1.107). Catalysed by uroporphyrin-III C-methyltransferase / precorrin-2 dehydrogenase / sirohydrochlorin ferrochelatase: cysG (V428_14185), V428_19625, cysG (V428_22670); uroporphyrin-III C-methyltransferase: V428_18880; uroporphyrin-III C-methyltransferase: V428_02550.
7) Precorrin 2 <=> Sirohydrochlorin. Precorrin 2 + NAD+ <=> Sirohydrochlorin + NADH + H+ (R03947, EC 1.3.1.76). Catalysed by uroporphyrin-III C-methyltransferase / precorrin-2 dehydrogenase / sirohydrochlorin ferrochelatase: cysG, V428_19625.
8) Sirohydrochlorin <=> Siroheme. Siroheme + 2 H+ <=> Fe2+ + Sirohydrochlorin (R02864, EC 4.99.1.4). Catalysed by uroporphyrin-III C-methyltransferase / precorrin-2 dehydrogenase / sirohydrochlorin ferrochelatase: cysG, V428_19625.

## Ubiquinone biosynthesis, O2-independent, prokaryotes, chorismate (+ polyprenyl-PP) => ubiquinol (module M00989, complete in this genome)
1) Chorismate <=> 4-Hydroxybenzoate. Reaction R01302 (V428_01000), as in step 1 of module M00117.
2) 4-Hydroxybenzoate + all-trans-Polyprenyl diphosphate <=> 4-Hydroxy-3-polyprenylbenzoate. Reaction R05000 (ubiA), as in step 2 of module M00117.
3) 4-Hydroxy-3-polyprenylbenzoate <=> 2-Polyprenylphenol. Reaction R04985 (V428_00590, V428_19525), as in step 3 of module M00117.
4) 2-Polyprenylphenol <=> 2-Polyprenyl-6-hydroxyphenol. 2-Polyprenylphenol + Prephenate + Acceptor <=> 2-Polyprenyl-6-hydroxyphenol + Phenylpyruvate + CO2 + Reduced acceptor (R13439, EC 1.97.1.15). Catalysed by 2-(all-trans-polyprenyl)phenol 6-hydroxylase (prephenate) UbiU: V428_09875; 2-(all-trans-polyprenyl)phenol 6-hydroxylase (prephenate) UbiV: V428_09870.
5) 2-Polyprenyl-6-hydroxyphenol <=> 2-Polyprenyl-6-methoxyphenol. Reaction R08769 (V428_11625), as in step 5 of module M00117.
6) 2-Polyprenyl-6-methoxyphenol <=> 2-Methoxy-6-all-trans-polyprenyl-1,4-benzoquinol. 2-Polyprenyl-6-methoxyphenol + Prephenate + Acceptor <=> 2-Methoxy-6-all-trans-polyprenyl-1,4-benzoquinol + Phenylpyruvate + CO2 + Reduced acceptor (R13440, EC 1.97.1.15). Catalysed by 2-(all-trans-polyprenyl)phenol 6-hydroxylase (prephenate) UbiU: V428_09875; 2-(all-trans-polyprenyl)phenol 6-hydroxylase (prephenate) UbiV: V428_09870.
7) 2-Methoxy-6-all-trans-polyprenyl-1,4-benzoquinol <=> 5-Methoxy-2-methyl-3-(all-trans-polyprenyl)benzene-1,4-diol. Reaction R09737 (ubiE), as in step 7 of module M00117.
8) 5-Methoxy-2-methyl-3-(all-trans-polyprenyl)benzene-1,4-diol <=> 3-Demethylubiquinol. 5-Methoxy-2-methyl-3-(all-trans-polyprenyl)benzene-1,4-diol + Prephenate + Acceptor <=> 3-Demethylubiquinol + Phenylpyruvate + CO2 + Reduced acceptor (R13441, EC 1.97.1.15). Catalysed by 2-(all-trans-polyprenyl)phenol 6-hydroxylase (prephenate) UbiU: V428_09875; 2-(all-trans-polyprenyl)phenol 6-hydroxylase (prephenate) UbiV: V428_09870.
9) 3-Demethylubiquinol <=> Ubiquinol. Reaction R12657 (V428_11625), as in step 9 of module M00117.

## Shikimate pathway, phosphoenolpyruvate + erythrose-4P => chorismate (module M00022, complete in this genome)
1) Phosphoenolpyruvate + D-Erythrose 4-phosphate <=> 2-Dehydro-3-deoxy-D-arabino-heptonate 7-phosphate. Phosphoenolpyruvate + D-Erythrose 4-phosphate + H2O <=> 2-Dehydro-3-deoxy-D-arabino-heptonate 7-phosphate + Orthophosphate (R01826, EC 2.5.1.54). Catalysed by 3-deoxy-7-phosphoheptulonate synthase: V428_09350, V428_13500, V428_15010, V428_16690.
2) 2-Dehydro-3-deoxy-D-arabino-heptonate 7-phosphate <=> 3-Dehydroquinate. 2-Dehydro-3-deoxy-D-arabino-heptonate 7-phosphate <=> 3-Dehydroquinate + Orthophosphate (R03083, EC 4.2.3.4). Catalysed by 3-dehydroquinate synthase: V428_17745.
3) 3-Dehydroquinate <=> 3-Dehydroshikimate. 3-Dehydroquinate <=> 3-Dehydroshikimate + H2O (R03084, EC 4.2.1.10). Catalysed by 3-dehydroquinate dehydratase II: V428_18545.
4) 3-Dehydroshikimate <=> Shikimate. Shikimate + NADP+ <=> 3-Dehydroshikimate + NADPH + H+ (R02413, EC 1.1.1.25). Catalysed by shikimate dehydrogenase: V428_01415.
5) Shikimate <=> Shikimate 3-phosphate. ATP + Shikimate <=> ADP + Shikimate 3-phosphate (R02412, EC 2.7.1.71). Catalysed by shikimate kinase: aroK (V428_17750).
6) Shikimate 3-phosphate <=> 5-O-(1-Carboxyvinyl)-3-phosphoshikimate. Phosphoenolpyruvate + Shikimate 3-phosphate <=> Orthophosphate + 5-O-(1-Carboxyvinyl)-3-phosphoshikimate (R03460, EC 2.5.1.19). Catalysed by 3-phosphoshikimate 1-carboxyvinyltransferase: V428_13505.
7) 5-O-(1-Carboxyvinyl)-3-phosphoshikimate <=> Chorismate. 5-O-(1-Carboxyvinyl)-3-phosphoshikimate <=> Chorismate + Orthophosphate (R01714, EC 4.2.3.5). Catalysed by chorismate synthase: V428_11505.

## Tryptophan biosynthesis, chorismate => tryptophan (module M00023, complete in this genome)
1) Chorismate <=> Anthranilate. Chorismate + Ammonia <=> Anthranilate + Pyruvate + H2O (R00985, EC 4.1.3.27). Catalysed by anthranilate synthase component I: V428_16160; anthranilate synthase component II: V428_16165. Alternatively: Chorismate + L-Glutamine <=> Anthranilate + Pyruvate + L-Glutamate (R00986, EC 4.1.3.27). Catalysed by anthranilate synthase component I: V428_16160; anthranilate synthase component II: V428_16165.
2) Anthranilate <=> N-(5-Phospho-D-ribosyl)anthranilate. N-(5-Phospho-D-ribosyl)anthranilate + Diphosphate <=> Anthranilate + 5-Phospho-alpha-D-ribose 1-diphosphate (R01073, EC 2.4.2.18). Catalysed by anthranilate phosphoribosyltransferase: V428_16170.
3) N-(5-Phospho-D-ribosyl)anthranilate <=> 1-(2-Carboxyphenylamino)-1-deoxy-D-ribulose 5-phosphate (R03509, EC 5.3.1.24). Catalysed by indole-3-glycerol phosphate synthase / phosphoribosylanthranilate isomerase: V428_16175.
4) 1-(2-Carboxyphenylamino)-1-deoxy-D-ribulose 5-phosphate <=> Indoleglycerol phosphate. 1-(2-Carboxyphenylamino)-1-deoxy-D-ribulose 5-phosphate <=> Indoleglycerol phosphate + CO2 + H2O (R03508, EC 4.1.1.48). Catalysed by indole-3-glycerol phosphate synthase / phosphoribosylanthranilate isomerase: V428_16175.
5) Indoleglycerol phosphate <=> L-Tryptophan. L-Serine + Indoleglycerol phosphate <=> L-Tryptophan + D-Glyceraldehyde 3-phosphate + H2O (R02722, EC 4.2.1.20). Catalysed by tryptophan synthase alpha chain: V428_16185; tryptophan synthase beta chain: V428_16180.

## Glyoxylate cycle (module M00012, complete in this genome)
1) Acetyl-CoA + Oxaloacetate <=> Citrate. Citrate + CoA <=> Acetyl-CoA + H2O + Oxaloacetate (R00351, EC 2.3.3.1, 2.3.3.5). Catalysed by citrate synthase: gltA (V428_10685); 2-methylcitrate synthase: V428_11955.
2) Citrate <=> cis-Aconitate. Citrate <=> cis-Aconitate + H2O (R01325, EC 4.2.1.3). Catalysed by aconitate hydratase 2 / 2-methylisocitrate dehydratase: V428_21305.
3) cis-Aconitate <=> Isocitrate. Isocitrate <=> cis-Aconitate + H2O (R01900, EC 4.2.1.3). Catalysed by aconitate hydratase 2 / 2-methylisocitrate dehydratase: V428_21305.
4) Isocitrate <=> Glyoxylate. Isocitrate <=> Succinate + Glyoxylate (R00479, EC 4.1.3.1). Catalysed by isocitrate/methylisocitrate lyase: V428_15705.
5) Acetyl-CoA + Glyoxylate <=> (S)-Malate. (S)-Malate + CoA <=> Acetyl-CoA + H2O + Glyoxylate (R00472, EC 2.3.3.9). Catalysed by malate synthase: V428_15700.
6) (S)-Malate <=> Oxaloacetate. (S)-Malate + NAD+ <=> Oxaloacetate + NADH + H+ (R00342, EC 1.1.1.37). Catalysed by malate dehydrogenase: V428_03535.

## Threonine biosynthesis, aspartate => homoserine => threonine (module M00018, complete in this genome)
1) L-Aspartate <=> 4-Phospho-L-aspartate. ATP + L-Aspartate <=> ADP + 4-Phospho-L-aspartate (R00480, EC 2.7.2.4). Catalysed by aspartate kinase: V428_14145, V428_20575; bifunctional aspartokinase / homoserine dehydrogenase 1: thrA (V428_16840); bifunctional aspartokinase / homoserine dehydrogenase 2: V428_03170.
2) 4-Phospho-L-aspartate <=> L-Aspartate 4-semialdehyde. L-Aspartate 4-semialdehyde + Orthophosphate + NADP+ <=> 4-Phospho-L-aspartate + NADPH + H+ (R02291, EC 1.2.1.11). Catalysed by aspartate-semialdehyde dehydrogenase: V428_10800, V428_14710.
3) L-Aspartate 4-semialdehyde <=> L-Homoserine. L-Homoserine + NAD+ <=> L-Aspartate 4-semialdehyde + NADH + H+ (R01773, EC 1.1.1.3). Catalysed by bifunctional aspartokinase / homoserine dehydrogenase 1: thrA; bifunctional aspartokinase / homoserine dehydrogenase 2: V428_03170. Alternatively: L-Homoserine + NADP+ <=> L-Aspartate 4-semialdehyde + NADPH + H+ (R01775, EC 1.1.1.3). Catalysed by bifunctional aspartokinase / homoserine dehydrogenase 1: thrA; bifunctional aspartokinase / homoserine dehydrogenase 2: V428_03170.
4) L-Homoserine <=> O-Phospho-L-homoserine. ATP + L-Homoserine <=> ADP + O-Phospho-L-homoserine (R01771, EC 2.7.1.39). Catalysed by homoserine kinase: V428_16835.
5) O-Phospho-L-homoserine <=> L-Threonine. O-Phospho-L-homoserine + H2O <=> L-Threonine + Orthophosphate (R01466, EC 4.2.3.1). Catalysed by threonine synthase: V428_04095, V428_16830.

## Leucine biosynthesis, 2-oxoisovalerate => 2-oxoisocaproate (module M00432, complete in this genome)
1) 3-Methyl-2-oxobutanoic acid + Acetyl-CoA <=> alpha-Isopropylmalate. alpha-Isopropylmalate + CoA <=> Acetyl-CoA + 3-Methyl-2-oxobutanoic acid + H2O (R01213, EC 2.3.3.13). Catalysed by 2-isopropylmalate synthase: V428_04690, V428_14960.
2) alpha-Isopropylmalate <=> (2R,3S)-3-Isopropylmalate. alpha-Isopropylmalate <=> 2-Isopropylmaleate + H2O (R03968, EC 4.2.1.33). Catalysed by 3-isopropylmalate/(R)-2-methylmalate dehydratase large subunit: V428_04680; 3-isopropylmalate/(R)-2-methylmalate dehydratase small subunit: leuD (V428_04675). Then: (2R,3S)-3-Isopropylmalate <=> 2-Isopropylmaleate + H2O (R04001, EC 4.2.1.33). Catalysed by 3-isopropylmalate/(R)-2-methylmalate dehydratase large subunit: V428_04680; 3-isopropylmalate/(R)-2-methylmalate dehydratase small subunit: leuD.
3) (2R,3S)-3-Isopropylmalate => 4-Methyl-2-oxopentanoate. (2R,3S)-3-Isopropylmalate + NAD+ <=> (2S)-2-Isopropyl-3-oxosuccinate + NADH + H+ (R04426, EC 1.1.1.85). Catalysed by 3-isopropylmalate dehydrogenase: V428_04685. Then: 4-Methyl-2-oxopentanoate + CO2 <=> (2S)-2-Isopropyl-3-oxosuccinate (R01652). Non-enzymatic.

## Phenylalanine biosynthesis, chorismate => phenylpyruvate => phenylalanine (module M00024, complete in this genome)
1) Chorismate <=> Prephenate (R01715, EC 5.4.99.5). Catalysed by chorismate mutase / prephenate dehydratase: pheA (V428_06060); chorismate mutase / prephenate dehydrogenase: tyrA (V428_09355).
2) Prephenate <=> Phenylpyruvate. Prephenate <=> Phenylpyruvate + H2O + CO2 (R01373, EC 4.2.1.51). Catalysed by chorismate mutase / prephenate dehydratase: pheA.
3) Phenylpyruvate <=> L-Phenylalanine. L-Phenylalanine + 2-Oxoglutarate <=> Phenylpyruvate + L-Glutamate (R00694, EC 2.6.1.1, 2.6.1.57, 2.6.1.9). Catalysed by aspartate aminotransferase: V428_15530; histidinol-phosphate aminotransferase: V428_12430; aromatic-amino-acid transaminase: V428_03355.

## Cysteine biosynthesis, serine => cysteine (module M00021, complete in this genome)
1) L-Serine <=> O-Acetyl-L-serine. L-Serine + Acetyl-CoA <=> O-Acetyl-L-serine + CoA (R00586, EC 2.3.1.30). Catalysed by serine O-acetyltransferase: cysE (V428_01055).
2) O-Acetyl-L-serine + Hydrogen sulfide <=> L-Cysteine. O-Acetyl-L-serine + Hydrogen sulfide <=> L-Cysteine + Acetate (R00897, EC 2.5.1.47). Catalysed by cysteine synthase: V428_16940.
